Cardiolipin Biosynthesis CL(18:1(9Z)/18:1(11Z)/18:2(9Z,12Z)/18:2(9Z,12Z)) (SMP0079194, PW080210)

Organism: Bos taurus
Category: Metabolite Pathway / Metabolic
Propagated by homology from SMP0028996

Description:
Cardiolipin (CL) is an important component of the inner mitochondrial membrane where it constitutes about 20% of the total lipid composition. It is essential for the optimal function of numerous enzymes that are involved in mitochondrial energy metabolism. (Wikipedia) Cardiolipin biosynthesis occurs mainly in the mitochondria, but there also exists an alternative synthesis route for CDP-diacylglycerol that takes place in the endoplasmic reticulum. This second route may supplement this pathway. All membrane-localized enzymes are coloured dark green in the image. First, dihydroxyacetone phosphate (or glycerone phosphate) from glycolysis is used by the cytosolic enzyme glycerol-3-phosphate dehydrogenase [NAD(+)] to synthesize sn-glycerol 3-phosphate. Second, the mitochondrial outer membrane enzyme glycerol-3-phosphate acyltransferase esterifies an acyl-group to the sn-1 position of sn-glycerol 3-phosphate to form 1-acyl-sn-glycerol 3-phosphate (lysophosphatidic acid or LPA). Third, the enzyme 1-acyl-sn-glycerol-3-phosphate acyltransferase converts LPA into phosphatidic acid (PA or 1,2-diacyl-sn-glycerol 3-phosphate) by esterifying an acyl-group to the sn-2 position of the glycerol backbone. PA is then transferred to the inner mitochondrial membrane to continue cardiolipin synthesis. Fourth, magnesium-dependent phosphatidate cytidylyltransferase catalyzes the conversion of PA into CDP-diacylglycerol. Fifth, CDP-diacylglycerol--glycerol-3-phosphate 3-phosphatidyltransferase synthesizes phosphatidylglycerophosphate (PGP). Sixth, phosphatidylglycerophosphatase and protein-tyrosine phosphatase dephosphorylates PGP to form phosphatidylglycerol (PG). Last, cardiolipin synthase catalyzes the synthesis of cardiolipin by transferring a phosphatidyl group from a second CDP-diacylglycerol to PG. It requires a divalent metal cation cofactor.

Steps:
1. NADH + Dihydroxyacetone phosphate + Hydrogen Ion => NAD + Glycerol 3-phosphate; enzyme: Glycerol-3-phosphate dehydrogenase [NAD(+)], cytoplasmic (GPD1)
2. Oleoyl-CoA + Glycerol 3-phosphate => Coenzyme A + LPA(18:1(9Z)/0:0); enzyme: Dihydroxyacetone phosphate acyltransferase (GNPAT)
3. LPA(18:1(9Z)/0:0) + cis-Vaccenoyl-CoA => Coenzyme A + PA(18:1(9Z)/18:1(11Z)); enzyme: 1-acyl-sn-glycerol-3-phosphate acyltransferase delta (AGPAT4)
4. Transport: PA(18:1(9Z)/18:1(11Z)) [Mitochondrial Outer Membrane] => PA(18:1(9Z)/18:1(11Z)) [Mitochondrial Inner Membrane]
5. Cytidine triphosphate + PA(18:1(9Z)/18:1(11Z)) => CDP-DG(18:1(9Z)/18:1(11Z)) + Pyrophosphate; enzyme: Phosphatidate cytidylyltransferase 2 (CDS2); EC 2.7.7.41
6. CDP-DG(18:1(9Z)/18:1(11Z)) + Glycerol 3-phosphate => Cytidine monophosphate + PGP(18:1(9Z)/18:1(11Z)); enzyme: CDP-diacylglycerol--glycerol-3-phosphate 3-phosphatidyltransferase, mitochondrial (PGS1); EC 2.7.8.5
7. Water + PGP(18:1(9Z)/18:1(11Z)) => PG(18:1(9Z)/18:1(11Z)) + Phosphate; enzyme: Protein tyrosine phosphatase, mitochondrial 1 (PTPMT1)
8. CDP-DG(18:2(9Z,12Z)/18:2(9Z,12Z)) + PG(18:1(9Z)/18:1(11Z)) => Cytidine monophosphate + CL(18:1(9Z)/18:1(11Z)/18:2(9Z,12Z)/18:2(9Z,12Z)); enzyme: CRLS1 protein (CRLS1)

Linked pathways:
Glycolysis via Dihydroxyacetone phosphate

Proteins:
Glycerol-3-phosphate dehydrogenase [NAD(+)], cytoplasmic (GPD1, Q5EA88); Phosphatidate cytidylyltransferase 2 (CDS2, A0JNC1); Dihydroxyacetone phosphate acyltransferase (GNPAT, A4IF87); CDP-diacylglycerol--glycerol-3-phosphate 3-phosphatidyltransferase, mitochondrial (PGS1, Q2KJ28); CRLS1 protein (CRLS1, A5PJS7); Protein tyrosine phosphatase, mitochondrial 1 (PTPMT1, Q2NKZ7); 1-acyl-sn-glycerol-3-phosphate acyltransferase delta (AGPAT4, Q5E9R2)

Metabolites:
CDP-DG(18:1(9Z)/18:1(11Z)); CDP-DG(18:2(9Z,12Z)/18:2(9Z,12Z)); CL(18:1(9Z)/18:1(11Z)/18:2(9Z,12Z)/18:2(9Z,12Z)); Coenzyme A; Cytidine monophosphate; Cytidine triphosphate; Dihydroxyacetone phosphate; Glycerol 3-phosphate; Hydrogen Ion; LPA(18:1(9Z)/0:0); NAD; NADH; Oleoyl-CoA; PA(18:1(9Z)/18:1(11Z)); PG(18:1(9Z)/18:1(11Z)); PGP(18:1(9Z)/18:1(11Z)); Phosphate; Pyrophosphate; Water; cis-Vaccenoyl-CoA

References:
PMID 22409430, PMID 16305752, PMID 19393038